One subsystem of GCA_040096145.1 (dienerlab/2026_strain_course), a genome-scale metabolic model of an organism or community that the file does not name: 5 reactions and 8 genes.

1. hydrogen-carbonate:L-glutamine amido-ligase (ADP-forming, carbamate-phosphorylating), EC 6.3.5.5
   H2O + 2 ATP + L-Glutamine + H2CO3 → Phosphate + 2 H+ + 2 ADP + L-Glutamate + Carbamoylphosphate  (cytosol)
   Genes: JBBMFH010000011_1_38 and JBBMFH010000011_1_39
   KEGG R00575; MetaNetX MNXR96485

2. N2-succinyl-L-ornithine:2-oxoglutarate 5-aminotransferase, EC 2.6.1.81
   2-Oxoglutarate + N2-Succinyl-L-ornithine ⇌ L-Glutamate + N-Succinyl-L-glutamate 5-semialdehyde  (cytosol)
   Genes: JBBMFH010000004_1_206 or JBBMFH010000014_1_86 or JBBMFH010000028_1_36 or JBBMFH010000031_1_27
   KEGG R04217; MetaNetX MNXR104477

3. L-Citrulline:L-aspartate ligase (AMP-forming), EC 6.3.4.5
   ATP + L-Aspartate + Citrulline → PPi + 2 H+ + AMP + L-Argininosuccinate  (cytosol)
   Genes: JBBMFH010000007_1_62
   MetaNetX MNXR95949

4. 2-(Nomega-L-arginino)succinate arginine-lyase (fumarate-forming), EC 4.3.2.1
   L-Argininosuccinate ⇌ Fumarate + L-Arginine  (cytosol)
   Genes: JBBMFH010000019_1_8
   MetaNetX MNXR95948

5. rxn07456, EC 6.3.5.5
   NH3 + 2 ATP + H2CO3 → Phosphate + 2 H+ + 2 ADP + Carbamoylphosphate  (cytosol)
   Genes: JBBMFH010000011_1_38 and JBBMFH010000011_1_39
   KEGG R07641; MetaNetX MNXR96486

Genes: JBBMFH010000011_1_38, JBBMFH010000011_1_39, JBBMFH010000019_1_8, JBBMFH010000007_1_62, JBBMFH010000004_1_206, JBBMFH010000014_1_86, JBBMFH010000028_1_36, JBBMFH010000031_1_27

Subsystem: ARGSYN-SUCC-PWY